One subsystem of EMBL GEMs Coprococcus eutactus ATCC 27759, a genome-scale metabolic model of Coprococcus eutactus ATCC 27759: 30 reactions and 15 genes.
The model file names no subsystems; reactions are grouped by the subsystem or pathway that their identifiers have in BiGG, VMH, KEGG or MetaCyc, so a group may be only a fragment of its pathway.

- Acetoacetate [extracellular space] + H+ [extracellular space] ⇌ Acetoacetate [cytosol] + H+ [cytosol]. Acetoacetate transport via proton symport, no gene assigned.
- L-Alanine [extracellular space] + H+ [extracellular space] ⇌ L-Alanine [cytosol] + H+ [cytosol]. L alanine reversible transport via proton symport, encoded by NQ536_RS07320.
- L-Alanine [extracellular space] + Sodium [extracellular space] → L-Alanine [cytosol] + Sodium [cytosol]. Alanine-Sodium symporter, encoded by NQ536_RS07320 or NQ536_RS07420.
- D Arabinose [extracellular space] ⇌ D Arabinose [cytosol]. D arabinose reversible transport, no gene assigned.
- Butyrate (n-C4:0) [extracellular space] + H+ [extracellular space] ⇌ Butyrate (n-C4:0) [cytosol] + H+ [cytosol]. Butyrate transport via proton symport, reversible, no gene assigned.
- Benzoate [extracellular space] ⇌ Benzoate [cytosol]. Benzoate transport (diffusion), spontaneous (no gene).
- 1,5-Diaminopentane [cytosol] + H+ [extracellular space] + L-Lysine [extracellular space] → H+ [cytosol] + L-Lysine [cytosol] + 1,5-Diaminopentane [extracellular space]. Lysine/Cadaverine antiporter, no gene assigned.
- Succinate [cytosol] + Citrate [extracellular space] → Citrate [cytosol] + Succinate [extracellular space]. Citrate transport via succinate antiport, encoded by NQ536_RS10255.
- CO2 [extracellular space] ⇌ CO2 [cytosol]. CO2 transporter via diffusion, spontaneous (no gene).
- Ethanolamine [extracellular space] ⇌ Ethanolamine [cytosol]. Ethanolamine transport via diffusion  extracellular, no gene assigned.
- Glycolate [extracellular space] + H+ [extracellular space] ⇌ Glycolate [cytosol] + H+ [cytosol]. Glycolate transport via proton symport, reversible, no gene assigned.
- Glycine [extracellular space] + H+ [extracellular space] ⇌ Glycine [cytosol] + H+ [cytosol]. Glycine reversible transport via proton symport, encoded by NQ536_RS07320.
- H2O [extracellular space] ⇌ H2O [cytosol]. H2O transport via diffusion, spontaneous (no gene).
- Hydrogen sulfide [extracellular space] ⇌ Hydrogen sulfide [cytosol]. H2St, spontaneous (no gene).
- H+ [extracellular space] + Potassium [extracellular space] → H+ [cytosol] + Potassium [cytosol]. Potassium reversible transport  via proton symport, encoded by NQ536_RS12555 or NQ536_RS02675 or (NQ536_RS12555 and NQ536_RS12560).
- H+ [extracellular space] + Melibiose [extracellular space] → H+ [cytosol] + Melibiose [cytosol]. Melibiose transport in via symport, encoded by NQ536_RS11555.
- Sodium [cytosol] + H+ [extracellular space] → H+ [cytosol] + Sodium [extracellular space]. Sodium proton antiporter  HNA is 11, encoded by NQ536_RS03785 or NQ536_RS07425.
- Nicotinamide [extracellular space] → Nicotinamide [cytosol]. Nicotinamide acid uptake, no gene assigned.
- Ammonium [extracellular space] ⇌ Ammonium [cytosol]. Ammonia reversible transport, encoded by WP_004849183.1 or NQ536_RS12520 (can also be spontaneous).
- O2 [extracellular space] ⇌ O2 [cytosol]. O2 transport  diffusion, spontaneous (no gene).
- H+ [extracellular space] + Phosphate [extracellular space] ⇌ H+ [cytosol] + Phosphate [cytosol]. Phosphate reversible transport via symport, encoded by NQ536_RS10255.
- Sodium [extracellular space] + (R)-Pantothenate [extracellular space] ⇌ Sodium [cytosol] + (R)-Pantothenate [cytosol]. Pantothenate sodium symporter, encoded by panF.
- H+ [extracellular space] + L-Proline [extracellular space] ⇌ H+ [cytosol] + L-Proline [cytosol]. L proline reversible transport via proton symport, encoded by putP.
- Sodium [extracellular space] + L-Proline [extracellular space] → Sodium [cytosol] + L-Proline [cytosol]. Na+/Proline-L symporter, encoded by putP.
- Sodium [extracellular space] + L-Serine [extracellular space] → Sodium [cytosol] + L-Serine [cytosol]. L-serine via sodium symport, encoded by sstT.
- Sodium [extracellular space] + L-Threonine [extracellular space] → Sodium [cytosol] + L-Threonine [cytosol]. L-threonine  via sodium symport, encoded by sstT.
- Uracil [extracellular space] ⇌ Uracil [cytosol]. Uracil transport via facilated diffusion, encoded by NQ536_RS11650.
- H+ [extracellular space] + Xanthosine [extracellular space] ⇌ H+ [cytosol] + Xanthosine [cytosol]. Xanthosine transport in via proton symport, no gene assigned.
- Ornithine [extracellular space] ⇌ Ornithine [cytosol]. Ornithine transport via diffusion, no gene assigned.
- Ornithine [cytosol] + Putrescine [extracellular space] ⇌ Putrescine [cytosol] + Ornithine [extracellular space]. Putrescine/ornithine antiporter, no gene assigned.

Genes: NQ536_RS07320, NQ536_RS07420, NQ536_RS10255, NQ536_RS12555, NQ536_RS02675, NQ536_RS12560, NQ536_RS11555, NQ536_RS03785, NQ536_RS07425, WP_004849183.1, NQ536_RS12520, panF, putP, sstT, NQ536_RS11650

Subsystem: Transport, extracellular